Pathway: Ascorbate and aldarate metabolism - Enterobacter sp. R4-368
KEGG pathway enr00053
Organism: Enterobacter sp. R4-368 (Prokaryotes > Bacteria > Enterobacteria > Enterobacter)
Projected from a reference pathway through KEGG orthologs, so not all of it need apply to this organism.
Class: Metabolism > Carbohydrate metabolism

## UDP-GlcA/GalA biosynthesis, UDP-Glc => UDP-GlcA => UDP-GalA (module M00999, complete in this genome)
1. UDP-glucose => UDP-glucuronate. UDP-glucose + H2O + 2 NAD+ <=> UDP-glucuronate + 2 NADH + 2 H+ (R00286, EC 1.1.1.22). Catalysed by UDPglucose 6-dehydrogenase: H650_05965.
2. UDP-glucuronate <=> UDP-D-galacturonate (R01385, EC 5.1.3.6). Catalysed by UDP-glucuronate 4-epimerase: H650_05960.

## Further reactions
L-Gulonate <=> L-Gulono-1,4-lactone. L-Gulono-1,4-lactone + H2O <=> L-Gulonate (R02933, EC 3.1.1.17). Catalysed by gluconolactonase: H650_14545.
Ascorbate => L-Ascorbate 6-phosphate. Protein N(pi)-phospho-L-histidine + Ascorbate <=> Protein histidine + L-Ascorbate 6-phosphate (R07671, EC 2.7.1.194). Catalysed by ascorbate PTS system EIIA or EIIAB component: H650_07385; ascorbate PTS system EIIB component: H650_07380; ascorbate PTS system EIIC component: ulaA (H650_07375).
L-Ribulose 5-phosphate <=> D-Xylulose 5-phosphate (R05850, EC 5.1.3.4). Catalysed by L-ribulose-5-phosphate 4-epimerase: araD (H650_19140).
D-Glucuronolactone <=> D-Glucarate. D-Glucuronolactone + NAD+ + 2 H2O <=> D-Glucarate + NADH + H+ (R02957, EC 1.2.1.3). Catalysed by aldehyde dehydrogenase (NAD+): H650_03315.
D-Glucarate <=> 5-Dehydro-4-deoxy-D-glucarate. D-Glucarate <=> 5-Dehydro-4-deoxy-D-glucarate + H2O (R02752, EC 4.2.1.40). Catalysed by glucarate dehydratase: gudD (H650_19975).
2,5-Dioxopentanoate <=> 2-Oxoglutarate. 2,5-Dioxopentanoate + NADP+ + H2O <=> 2-Oxoglutarate + NADPH + H+ (R00264, EC 1.2.1.3). Catalysed by aldehyde dehydrogenase (NAD+): H650_03315.
5-Dehydro-4-deoxy-D-glucarate <=> 2-Hydroxy-3-oxopropanoate + Pyruvate. 5-Dehydro-4-deoxy-D-glucarate <=> Pyruvate + 2-Hydroxy-3-oxopropanoate (R02754, EC 4.1.2.20). Catalysed by 2-dehydro-3-deoxyglucarate aldolase: H650_12200.
2-Hydroxy-3-oxopropanoate + Pyruvate <=> 2-Dehydro-3-deoxy-D-glucarate (R03277, EC 4.1.2.20). Catalysed by 2-dehydro-3-deoxyglucarate aldolase: H650_12200.
D-Glucarate <=> 2-Dehydro-3-deoxy-D-glucarate. D-Glucarate <=> 2-Dehydro-3-deoxy-D-glucarate + H2O (R08056, EC 4.2.1.40). Catalysed by glucarate dehydratase: gudD.
D-Galactarate <=> 5-Dehydro-4-deoxy-D-glucarate. D-Galactarate <=> 5-Dehydro-4-deoxy-D-glucarate + H2O (R05608, EC 4.2.1.42). Catalysed by galactarate dehydratase: garD (H650_12210); L-talarate/galactarate dehydratase: H650_02680.

## Modules complete in this genome
UDP-GlcA/GalA biosynthesis, UDP-Glc => UDP-GlcA => UDP-GalA (M00999)
